A KEGG organism pathway
Organism: Mycoplasmopsis agalactiae 5632 (Prokaryotes > Bacteria > Mycoplasmatota > Mycoplasmopsis)
Projected from a reference pathway through KEGG orthologs, so not all of it need apply to this organism.

Reactions
- GTP => Formamidopyrimidine nucleoside triphosphate. GTP + H2O <=> Formamidopyrimidine nucleoside triphosphate (R00428, EC 3.5.4.16). Catalysed by GTP cyclohydrolase I: MAGa2770.
- Formamidopyrimidine nucleoside triphosphate => 2,5-Diaminopyrimidine nucleoside triphosphate. Formamidopyrimidine nucleoside triphosphate + H2O <=> 2,5-Diaminopyrimidine nucleoside triphosphate + Formate (R05046, EC 3.5.4.16). Catalysed by GTP cyclohydrolase I: MAGa2770.
- 2,5-Diaminopyrimidine nucleoside triphosphate <=> 2,5-Diamino-6-(5'-triphosphoryl-3',4'-trihydroxy-2'-oxopentyl)-amino-4-oxopyrimidine (R05048, EC 3.5.4.16). Catalysed by GTP cyclohydrolase I: MAGa2770.
- 2,5-Diamino-6-(5'-triphosphoryl-3',4'-trihydroxy-2'-oxopentyl)-amino-4-oxopyrimidine => 7,8-Dihydroneopterin 3'-triphosphate. 7,8-Dihydroneopterin 3'-triphosphate + H2O <=> 2,5-Diamino-6-(5'-triphosphoryl-3',4'-trihydroxy-2'-oxopentyl)-amino-4-oxopyrimidine (R04639, EC 3.5.4.16). Catalysed by GTP cyclohydrolase I: MAGa2770.

The pathway described above: Folate biosynthesis - Mycoplasmopsis agalactiae 5632
KEGG pathway mal00790
Class: Metabolism > Metabolism of cofactors and vitamins
